One subsystem of AGORA2 Escherichia coli S88, a genome-scale metabolic model of Escherichia coli S88, version 2.01: 16 reactions and 19 genes.

1. arabinose-5-phosphate isomerase, EC 5.3.1.13
   D-ribulose 5-phosphate(2-) <-> D-Arabinose 5-phosphate  (cytosol)
   Genes: ECS88_RS18030 or ECS88_RS16965 or ECS88_RS19380
   MetaNetX MNXR300

2. altronate hydrolase, EC 4.2.1.7
   D-Altronate -> 2-Dehydro-3-deoxy-D-gluconate + Water  (cytosol)
   Genes: ECS88_RS18890
   MetaNetX MNXR686

3. 2-dehydro-3-deoxygluconokinase, EC 2.7.1.178, 2.7.1.45
   2-Dehydro-3-deoxy-D-gluconate + ATP -> 2-Dehydro-3-deoxy-D-gluconate 6-phosphate + ADP + proton  (cytosol)
   Genes: ECS88_RS21240

4. L-arabinose isomerase, EC 5.3.1.4
   L-arabinose <-> L-Ribulose  (cytosol)
   Genes: ECS88_RS01175
   MetaNetX MNXR5440

5. glucuronate isomerase (D-glucuronate), EC 5.3.1.12
   D-glucuronate <-> D-Fructuronate  (cytosol)
   Genes: ECS88_RS18895
   MetaNetX MNXR2849

6. Mannonate oxidoreductase, EC 1.1.1.57
   D-Mannonate + Nicotinamide adenine dinucleotide <-> D-Fructuronate + proton + Nicotinamide adenine dinucleotide - reduced  (cytosol)
   Genes: ECS88_RS18425 or ECS88_RS26375 or ECS88_RS09380
   MetaNetX MNXR3421

7. glucuronate isomerase (D-galacturonate), EC 5.3.1.12
   D-Galacturonate <-> D-Tagaturonate  (cytosol)
   Genes: ECS88_RS18895
   MetaNetX MNXR84894

8. tagaturonate reductase, EC 1.1.1.58
   D-Altronate + Nicotinamide adenine dinucleotide <-> proton + Nicotinamide adenine dinucleotide - reduced + D-Tagaturonate  (cytosol)
   Genes: ECS88_RS09230
   MetaNetX MNXR4977

9. 3-keto-L-gulonate 6-phosphate decarboxylase, EC 4.1.1.85
   3-keto-L-gulonate-6-phosphate + proton -> Carbon dioxide + L-Xylulose 5-phosphate  (cytosol)
   Genes: ECS88_RS25515
   MetaNetX MNXR3177

10. L-ribulose-5-phosphate 3-epimerase, EC 5.1.3.22, 5.-.-.-
   L-Ribulose 5-phosphate <-> L-Xylulose 5-phosphate  (cytosol)
   Genes: 585035.6.3695_38.peg or 585035.6.4676_37.peg
   MetaNetX MNXR5347

11. D-mannonate hydrolyase, EC 4.2.1.8
   D-Mannonate -> 2-Dehydro-3-deoxy-D-gluconate + Water  (cytosol)
   Genes: ECS88_RS26370
   MetaNetX MNXR3617

12. L-ribulose-phosphate 4-epimerase, EC 5.1.3.4
   L-Ribulose 5-phosphate <-> D-xylulose 5-phosphate(2-)  (cytosol)
   Genes: ECS88_RS01170
   MetaNetX MNXR4588

13. Rhamnulokinase, EC 2.7.1.5
   ATP + L-xylulose <-> ADP + proton + L-Xylulose 1-phosphate  (cytosol)
   Genes: ECS88_RS23335
   MetaNetX MNXR73818

14. xylose isomerase, EC 5.3.1.5
   aldehydo-D-xylose <-> D-xylulose  (cytosol)
   Genes: ECS88_RS21485
   MetaNetX MNXR93714

15. 3-Dehydro-L-gulonate:NAD+ 2-oxidoreductase, EC 1.1.1.130
   3-dehydro-L-gulonate + Nicotinamide adenine dinucleotide phosphate <-> (4R,5S)-4,5,6-trihydroxy-2,3-dioxohexanoate + proton + Nicotinamide adenine dinucleotide phosphate - reduced  (cytosol)
   Genes: ECS88_RS21535
   MetaNetX MNXR5409

16. 2,3 dioxo-L-gulonate reductase, EC 1.1.1.-
   (4R,5S)-4,5,6-trihydroxy-2,3-dioxohexanoate + proton + Nicotinamide adenine dinucleotide - reduced -> 3-dehydro-L-gulonate + Nicotinamide adenine dinucleotide  (cytosol)
   Genes: ECS88_RS21535
   MetaNetX MNXR1722

Subsystem: Pentose and glucuronate interconversions